Nonribosomal peptide structures - Thermococcus sp. 4557
KEGG pathway the01054
Organism: Thermococcus sp. 4557 (Prokaryotes > Archaea > Methanobacteriota > Thermococcus)
Derived from the reference map by orthology, which does not show that the pathway is active here.
Class: Metabolism > Metabolism of terpenoids and polyketides

Genes
  GQS_01620: aspartate racemase [K01779; EC 5.1.1.13]
